One subsystem of reference_database_800 (csiro/PLUM), a genome-scale metabolic model of Pseudomonas aeruginosa PAO1: 3 reactions.
The model file names no subsystems; reactions are grouped by the subsystem or pathway that their identifiers have in BiGG, VMH, KEGG or MetaCyc, so a group may be only a fragment of its pathway.

1. Retinoyl glucuronide efflux from ER
   Retinoyl glucuronide [endoplasmic reticulum] => Retinoyl glucuronide [cytosol]

2. Phosphatidylethanolamine scramblase
   Phosphatidylethanolamine [cytosol] => Phosphatidylethanolamine [endoplasmic reticulum]

3. Transport of (24S)-24-Hydroxycholesterol, Endoplasmatic Reticulum, within Lipoproteins
   24-Hydroxycholesterol [endoplasmic reticulum] => 24-Hydroxycholesterol [cytosol]

Subsystem: Transport, Endoplasmic Reticular